Lactobacillus casei Lpc-37 (Tjmoutinho/Lactobacillus): Histidine metabolism
Organism: Lacticaseibacillus casei
15 reactions and 16 genes.
The model file names no subsystems; reactions are grouped by the subsystem or pathway that their identifiers have in BiGG, VMH, KEGG or MetaCyc, so a group may be only a fragment of its pathway.

reaction | equation | compartment | EC | gene rule | PMID
rxn02320_c: 5-Amino-2-oxopentanoate:2-oxoglutarate aminotransferase | 2-Oxoglutarate + L-histidinol-phosphate <-> L-Glutamate + imidazole acetol-phosphate | cytosol | 2.6.1.9 | 1051656_._3_._peg_._2982 or 1051656_._3_._peg_._2993 | -
rxn00375_c: N-Formyl-L-glutamate amidohydrolase | H2O + N-Formyl-L-glutamate <-> L-Glutamate + Formate | cytosol | 3.5.1.68 | 1051656_._3_._peg_._1352 | -
rxn01639_c: N-Formimino-L-glutamate formiminohydrolase | L-Glutamate + Formamide -> H2O + N-Formimino-L-glutamate | cytosol | 3.5.3.8 | 1051656_._3_._peg_._122 | -
rxn01641_c: 5-Formiminotetrahydrofolate:L-glutamate N-formiminotransferase | L-Glutamate + 5-Formiminotetrahydrofolate <-> Tetrahydrofolate + N-Formimino-L-glutamate | cytosol | 2.1.2.5 | 1051656_._3_._peg_._721 | -
rxn00376_c: N-Formyl-L-aspartate amidohydrolase | H2O + N-Formyl-L-aspartate <-> L-Aspartate + Formate | cytosol | 3.5.1.15, 3.5.1.8 | 1051656_._3_._peg_._3068 | -
rxn00789_c: 1-(5-phospho-D-ribosyl)-ATP:diphosphate phospho-alpha-D-ribosyl-transferase | ATP + PRPP -> PPi + H+ + Phosphoribosyl-ATP | cytosol | 2.4.2.17 | 1051656_._3_._peg_._2992 | -
rxn02834_c: Phosphoribosyl-ATP pyrophosphohydrolase | H2O + Phosphoribosyl-ATP -> PPi + 2 H+ + Phosphoribosyl-AMP | cytosol | 3.6.1.31 | 1051656_._3_._peg_._2983 and 1051656_._3_._peg_._2984 | -
rxn02835_c: 1-(5-phospho-D-ribosyl)-AMP 1,6-hydrolase | H2O + Phosphoribosyl-AMP <-> phosphoribosylformiminoaicar-phosphate | cytosol | 3.5.4.19 | 1051656_._3_._peg_._2983 and 1051656_._3_._peg_._2984 | -
rxn03175_c: N-(5'-Phospho-D-ribosylformimino)-5-amino-1- (5''-phospho-D-ribosyl)-4-imidazolecarboxamide ketol-isomerase | H+ + phosphoribosylformiminoaicar-phosphate <-> phosphoribulosylformimino-AICAR-phosphate | cytosol | 5.3.1.16 | 1051656_._3_._peg_._2986 | -
rxn03135_c: Imidazole-glycerol-3-phosphate synthase | L-Glutamine + phosphoribulosylformimino-AICAR-phosphate -> L-Glutamate + 2 H+ + D-erythro-imidazol-glycerol-phosphate + AICAR | cytosol | 2.4.2.-, 4.1.3.-, 4.3.2.10 | 1051656_._3_._peg_._2985 | -
rxn02473_c: D-erythro-1-(Imidazol-4-yl)glycerol 3-phosphate hydro-lyase | D-erythro-imidazol-glycerol-phosphate -> H2O + imidazole acetol-phosphate | cytosol | 4.2.1.19 | 1051656_._3_._peg_._2988 or 1051656_._3_._peg_._2344 | -
rxn02160_c: L-Histidinol-phosphate phosphohydrolase | H2O + L-histidinol-phosphate -> Phosphate + L-Histidinol | cytosol | 3.1.3.15 | 1051656_._3_._peg_._97 | -
rxn02159_c: L-Histidinol:NAD+ oxidoreductase | NAD + L-Histidinol <-> NADH + H+ + L-Histidinal | cytosol | 1.1.1.23 | 1051656_._3_._peg_._2989 or 1051656_._3_._peg_._2989 | -
rxn00863_c: L-Histidinal:NAD+ oxidoreductase | H2O + NAD + L-Histidinal -> NADH + 2 H+ + L-Histidine | cytosol | 1.1.1.23 | 1051656_._3_._peg_._2989 or 1051656_._3_._peg_._2989 | -
rxn02353_c: beta-Alanyl-N(pai)-methyl-L-histidine hydrolase | H2O + Anserine <-> beta-Alanine + 1-Methylhistidine | cytosol | 3.4.13.20, 3.4.13.5 | 1051656_._3_._peg_._2266 | -

Genes: 1051656_._3_._peg_._2982, 1051656_._3_._peg_._2993, 1051656_._3_._peg_._2992, 1051656_._3_._peg_._97, 1051656_._3_._peg_._2989, 1051656_._3_._peg_._1352, 1051656_._3_._peg_._2983, 1051656_._3_._peg_._2984, 1051656_._3_._peg_._2266, 1051656_._3_._peg_._2986, 1051656_._3_._peg_._3068, 1051656_._3_._peg_._2985, 1051656_._3_._peg_._122, 1051656_._3_._peg_._2988, 1051656_._3_._peg_._2344, 1051656_._3_._peg_._721